Gut microbiome atlas model msp_0036: Lipoic acid metabolism
Organism: Bacteroides eggerthii (metagenomic species pangenome msp_0036)
4 reactions.
The model file names no subsystems; reactions are grouped by the subsystem or pathway that their identifiers have in BiGG, VMH, KEGG or MetaCyc, so a group may be only a fragment of its pathway.

reaction | equation | compartment | EC | gene rule | PMID
octanoyl-[acp]:protein N6-octanoyltransferase | Octanoyl-ACP + Apoprotein → H+ + ACP + Protein N6-(octanoyl)lysine | cytosol | 2.3.1.181 | - | -
protein N6-(octanoyl)lysine:sulfur sulfurtransferase | 2 S-Adenosyl-L-methionine + 2 S + Protein N6-(octanoyl)lysine → 2 L-Methionine + 2 5'-Deoxyadenosine + Protein N6-(lipoyl)lysine | cytosol | 2.8.1.8 | - | -
ATP:lipoate adenylyltransferase | ATP + H+ + Lipoate ⇌ PPi + Lipoyl-AMP | cytosol | 2.7.7.63 | - | -
rxn07585 | Lipoyl-AMP + Apoprotein → AMP + H+ + Protein N6-(lipoyl)lysine | cytosol | 2.7.7.63 | - | -